One subsystem of Path2Models BMID000000142605, a genome-scale metabolic model of Helicobacter pylori Shi417: 3 reactions and 1 gene.
The model assigns no subsystems; reactions are grouped by the KEGG pathway of their KEGG reaction, so a group may be only a fragment of its pathway. Arrows are two-way because the pipeline did not curate directions.

reaction | equation | compartment | EC | gene rule | PMID
L-tyrosine:2-oxoglutarate aminotransferase | 2-oxoglutarate + L-tyrosine zwitterion <=> 3-(4-hydroxyphenyl)pyruvate + L-glutamate | intracellular | 2.6.1.1, 2.6.1.5, 2.6.1.57, 2.6.1.9 | HPSH417_03240 | -
L-Tyrosine:oxygen oxidoreductase (deaminating) | H(+) + H2O + dioxygen + L-tyrosine zwitterion <=> H(+) + NH4(+) + 3-(4-hydroxyphenyl)pyruvate + hydrogen peroxide | intracellular | 1.4.3.2 | HPSH417_03240 | -
L-tyrosine:pyruvate aminotransferase | pyruvate + L-tyrosine zwitterion <=> 3-(4-hydroxyphenyl)pyruvate + L-alanine zwitterion | intracellular | 2.6.1.58 | HPSH417_03240 | -

Subsystem: Tyrosine metabolism